# Phospholipid Biosynthesis CL(17:0cycw7/17:0cycw7/17:0cycw7/14:0) (SMP0001723, PW001708)

Organism: Escherichia coli
Category: Metabolite Pathway / Metabolic

## Description
Phospholipids are membrane components in E. coli. The major phospholipids of E. coli are phosphatidylethanolamine, phosphatidylglycerol, and cardiolipin. All phospholipids contain sn-glycerol-3-phosphate esterified with fatty acids at the sn-1 and sn-2 positions. The reaction starts from a glycerone phosphate (dihydroxyacetone phosphate) produced in glycolysis. The glycerone phosphate is transformed into an sn-glycerol 3-phosphate (glycerol 3 phosphate) by NADPH-driven glycerol-3-phosphate dehydrogenase. sn-Glycerol 3-phosphate is transformed to a 1-acyl-sn-glycerol 3-phosphate (lysophosphatidic acid). This can be achieved by an sn-glycerol-3-phosphate acyltransferase that interacts either with a long-chain acyl-CoA or with an acyl-[acp]. The 1-acyl-sn-glycerol 3-phosphate is transformed into a 1,2-diacyl-sn-glycerol 3-phosphate (phosphatidic acid) through a 1-acylglycerol-3-phosphate O-acyltransferase. This compound is then converted into a CPD-diacylglycerol through a CTP phosphatidate cytididyltransferase. CPD-diacylglycerol can be transformed either into an L-1-phosphatidylserine or an L-1-phosphatidylglycerol-phosphate through a phosphatidylserine synthase or a phosphatidylglycerophosphate synthase, respectively. The L-1-phosphatidylserine transforms into L-1-phosphatidylethanolamine through a phosphatidylserine decarboxylase. On the other hand, L-1-phosphatidylglycerol-phosphate gets transformed into an L-1-phosphatidyl-glycerol through a phosphatidylglycerophosphatase. These 2 products combine to produce a cardiolipin and an ethanolamine. The L-1 phosphatidyl-glycerol can also interact with cardiolipin synthase resulting in a glycerol and a cardiolipin.

## Proteins
1-acyl-sn-glycerol-3-phosphate acyltransferase (plsC, P26647); Glycerol-3-phosphate dehydrogenase [NAD(P)+] (gpsA, P0A6S7); CDP-diacylglycerol--serine O-phosphatidyltransferase (pssA, P23830); Acyl carrier protein (acpP, P0A6A8); Glycerol-3-phosphate acyltransferase (plsB, P0A7A7); CDP-diacylglycerol--glycerol-3-phosphate 3-phosphatidyltransferase (pgsA, P0ABF8); cardiolipin synthase c (clsC, P75919); Phosphatidate cytidylyltransferase (cdsA, P0ABG1); Phosphatidylserine decarboxylase proenzyme (psd, P0A8K1)

## Metabolites
CDP-DG(19:1(9Z)/18:1(9Z)); CL(17:0cycw7c/17:0cycw7c/17:0cycw7c/14:0); Carbon dioxide; Coenzyme A; Cytidine monophosphate; Cytidine triphosphate; DG(19:1(9Z)/18:1(9Z)/0:0); Dihydroxyacetone phosphate; Ethanolamine; Glycerol 3-phosphate; Hydrogen Ion; L-Serine; LPA(18:1(9Z)/0:0); NADP; NADPH; Octadecenoyl-CoA (N-C18:1CoA); PE(17:0cycw7c/17:0cycw7c); PG(14:0/17:0cycw7c); PGP(18:1(9Z)/18:1(9Z)); PS(17:0/17:0); PS(19:iso/18:1(9Z)); Pyrophosphate; Stearoyl-CoA

## Steps
1. Dihydroxyacetone phosphate + Hydrogen Ion + NADPH => NADP + Glycerol 3-phosphate; enzyme: glycerol-3-phosphate dehydrogenase (aerobic) (gpsA); EC 1.1.1.94
2. Acyl carrier protein (acpP) + Glycerol 3-phosphate => Acyl carrier protein (acpP) + LPA(18:1(9Z)/0:0); enzyme: Glycerol-3-phosphate acyltransferase (plsB)
3. LPA(18:1(9Z)/0:0) + Stearoyl-CoA => Coenzyme A + DG(19:1(9Z)/18:1(9Z)/0:0); enzyme: 1-acyl-sn-glycerol-3-phosphate acyltransferase (plsC)
4. Cytidine triphosphate + Hydrogen Ion + DG(19:1(9Z)/18:1(9Z)/0:0) => CDP-DG(19:1(9Z)/18:1(9Z)) + Pyrophosphate; enzyme: Phosphatidate cytidylyltransferase (cdsA)
5. CDP-DG(19:1(9Z)/18:1(9Z)) + Glycerol 3-phosphate => Cytidine monophosphate + Hydrogen Ion + PGP(18:1(9Z)/18:1(9Z)); enzyme: CDP-diacylglycerol--glycerol-3-phosphate 3-phosphatidyltransferase (pgsA)
6. CDP-DG(19:1(9Z)/18:1(9Z)) + L-Serine => Cytidine monophosphate + Hydrogen Ion + PS(19:iso/18:1(9Z)); enzyme: CDP-diacylglycerol--serine O-phosphatidyltransferase (pssA)
7. Acyl carrier protein (acpP) + LPA(18:1(9Z)/0:0) => Acyl carrier protein (acpP) + DG(19:1(9Z)/18:1(9Z)/0:0); enzyme: 1-acyl-sn-glycerol-3-phosphate acyltransferase (plsC)
8. Octadecenoyl-CoA (N-C18:1CoA) + Glycerol 3-phosphate => Coenzyme A + LPA(18:1(9Z)/0:0); enzyme: Glycerol-3-phosphate acyltransferase (plsB)
9. Hydrogen Ion + PS(17:0/17:0) => PE(17:0cycw7c/17:0cycw7c) + Carbon dioxide; enzyme: Phosphatidylserine decarboxylase proenzyme (psd)
10. PE(17:0cycw7c/17:0cycw7c) + PG(14:0/17:0cycw7c) => Ethanolamine + CL(17:0cycw7c/17:0cycw7c/17:0cycw7c/14:0); enzyme: cardiolipin synthase c (clsC)

## Linked pathways
glycolysis and pyruvate dehydrogenase (SMP00807)

## References
PMID 26443744, PMID 8041620, PMID 9278503, PMID 16738553, PMID 10074094, PMID 6251087, PMID 6997313, PMID 1557036, PMID 2995358, PMID 2002065, PMID 9205837, PMID 3042771, PMID 7610040, PMID 3003065, PMID 8195097, PMID 9097040, PMID 2846511, PMID 8940025